Pantothenate and CoA biosynthesis in Clostridium sp. 29 15 & CAG:265 (metagenomic species pangenome msp_0760)
Subsystem of Gut microbiome atlas model msp_0760, a genome-scale metabolic model of Clostridium sp. 29 15 & CAG:265 (metagenomic species pangenome msp_0760). It holds 11 reactions.
The model file names no subsystems; reactions are grouped by the subsystem or pathway that their identifiers have in BiGG, VMH, KEGG or MetaCyc, so a group may be only a fragment of its pathway.

reaction | equation | compartment | EC | gene rule | PMID
rxn00003: 2-Acetolactate pyruvate-lyase (carboxylating) | 2 Pyruvate + H+ -> CO2 + ALCTT | cytosol | 2.2.1.6, 4.1.3.18 | - | -
rxn02186: 2,3-Dihydroxy-3-methylbutanoate:NADP+ oxidoreductase (isomerizing) | NADPH + H+ + ALCTT -> NADP + 2,3-Dihydroxy-isovalerate | cytosol | 1.1.1.86 | - | -
rxn00898: 2,3-Dihydroxy-3-methylbutanoate hydro-lyase | 2,3-Dihydroxy-isovalerate -> H2O + 3-Methyl-2-oxobutanoate | cytosol | 4.2.1.9 | - | -
rxn02128: ATP:pantothenate 4'-phosphotransferase | ATP + Pantetheine -> ADP + Phosphopantetheine | cytosol | 2.7.1.33, 2.7.1.34 | - | -
rxn02175: ATP:pantetheine-4'-phosphate adenylyltransferase | ATP + Phosphopantetheine <-> PPi + Dephospho-CoA | cytosol | 2.7.7.3 | - | -
rxn00100: ATP:dephospho-CoA 3'-phosphotransferase | ATP + Dephospho-CoA -> ADP + CoA | cytosol | 2.7.1.24 | - | -
rxn03047: ATP:pantothenate 4'-phosphotransferase | ATP + N-Pantothenoylcysteine <-> ADP + (R)-4'-Phosphopantothenoyl-L-cysteine | cytosol | 2.7.1.33 | - | -
rxn02341: N-[(R)-4'-Phosphopantothenoyl]-L-cysteine carboxy-lyase | H+ + (R)-4'-Phosphopantothenoyl-L-cysteine -> CO2 + Phosphopantetheine | cytosol | 4.1.1.36 | - | -
rxn06023: CoA:apo-[acyl-carrier-protein] pantetheinephosphotransferase | CoA + apo-ACP -> Adenosine 3-5-bisphosphate + ACP | cytosol | 2.7.8.7 | - | -
rxn12510: ATP:pantothenate 4'-phosphotransferase | ATP + PAN -> ADP + 4-phosphopantothenate | cytosol | 2.7.1.33 | - | -
rxn09177: phosphopantothenate-cysteine ligase | CTP + L-Cysteine + 4-phosphopantothenate -> PPi + CMP + (R)-4'-Phosphopantothenoyl-L-cysteine | cytosol | 6.3.2.5 | - | -